Cofactor and Prosthetic Group Biosynthesis in an organism or community that the file does not name
Subsystem of M14_S347.asm1 (Gibbons-Lab/2023_cdiff_venturelli), a genome-scale metabolic model of an organism or community that the file does not name. It holds 81 reactions and 74 genes.
The model file names no subsystems; reactions are grouped by the subsystem or pathway that their identifiers have in BiGG, VMH, KEGG or MetaCyc, so a group may be only a fragment of its pathway.

reaction | equation | compartment | EC | gene rule | PMID
ADCS: 4-amino-4-deoxychorismate synthase | Chorismate + L-Glutamine -> 4-amino-4-deoxychorismate + L-Glutamate | cytosol | 2.6.1.85 | M14_S347_k141_41_46 and M14_S347_k141_41_47 | -
ADCL: 4-aminobenzoate synthase | 4-amino-4-deoxychorismate -> 4-Aminobenzoate + H+ + Pyruvate | cytosol | 4.1.3.38 | M14_S347_k141_266_166 or M14_S347_k141_41_45 | -
DHPS2: Dihydropteroate synthase | 4-Aminobenzoate + 6-hydroxymethyl-dihydropterin pyrophosphate -> Dihydropteroate + Diphosphate | cytosol | 2.5.1.15 | M14_S347_k141_41_42 | -
DHFS: Dihydrofolate synthase | ATP + Dihydropteroate + L-Glutamate -> ADP + 7,8-Dihydrofolate + H+ + Phosphate | cytosol | 6.3.2.12, 6.3.2.17 | M14_S347_k141_215_172 | -
DHFR: Dihydrofolate reductase | 7,8-Dihydrofolate + H+ + NADPH <-> NADP+ + 5,6,7,8-Tetrahydrofolate | cytosol | 1.5.1.3 | M14_S347_k141_0_39 or M14_S347_k141_287_25 | -
DXPS: 1-deoxy-D-xylulose 5-phosphate synthase | Glyceraldehyde 3-phosphate + H+ + Pyruvate -> CO2 + 1-deoxy-D-xylulose 5-phosphate | cytosol | 2.2.1.7 | M14_S347_k141_266_147 | -
DXPRIi: 1-deoxy-D-xylulose reductoisomerase | 1-deoxy-D-xylulose 5-phosphate + H+ + NADPH -> 2-C-methyl-D-erythritol 4-phosphate + NADP+ | cytosol | 1.1.1.267 | M14_S347_k141_71_148 | -
MEPCT: 2-C-methyl-D-erythritol 4-phosphate cytidylyltransferase | 2-C-methyl-D-erythritol 4-phosphate + CTP + H+ -> 4-(cytidine 5'-diphospho)-2-C-methyl-D-erythritol + Diphosphate | cytosol | 2.7.7.60 | M14_S347_k141_0_29 | -
CDPMEK: 4-(cytidine 5'-diphospho)-2-C-methyl-D-erythritol kinase | 4-(cytidine 5'-diphospho)-2-C-methyl-D-erythritol + ATP -> 2-phospho-4-(cytidine 5'-diphospho)-2-C-methyl-D-erythritol + ADP + H+ | cytosol | 2.7.1.148 | M14_S347_k141_140_16 | -
MECDPS: 2-C-methyl-D-erythritol 2,4-cyclodiphosphate synthase | 2-phospho-4-(cytidine 5'-diphospho)-2-C-methyl-D-erythritol -> 2-C-methyl-D-erythritol 2,4-cyclodiphosphate + CMP | cytosol | 4.6.1.12 | M14_S347_k141_0_30 | -
PYDXS: Pyridoxal 5-phosphate synthase | Glyceraldehyde 3-phosphate + L-Glutamine + D-Ribulose 5-phosphate <-> L-Glutamate + 3 H2O + H+ + Phosphate + Pyridoxal 5'-phosphate | cytosol | 4.3.3.6 | - | -
PYDXPP: Pyridoxal 5-phosphate phosphatase | H2O + Pyridoxal 5'-phosphate -> Phosphate + Pyridoxal | cytosol | 3.1.3.74 | M14_S347_k141_309_48 | -
ADOCBIK: Adenosyl cobinamide kinase | Adenosyl cobinamide + ATP -> Adenosyl cobinamide phosphate + ADP + H+ | cytosol | 2.7.1.156 | M14_S347_k141_168_19 | -
AMMQT8_2: S-adenosylmethione:2-demethylmenaquinone methyltransferase | 2-Demethylmenaquinone 8 + S-Adenosyl-L-methionine -> S-Adenosyl-L-homocysteine + H+ + Menaquinone 8 | cytosol | - | - | -
AMPMS2: 4-amino-2-methyl-5-phosphomethylpyrimidine synthetase | 5-amino-1-(5-phospho-D-ribosyl)imidazole + H2O + NAD+ -> 4-Amino-2-methyl-5-phosphomethylpyrimidine + 2 Formate + 3 H+ + NADH | cytosol | - | M14_S347_k141_0_41 | -
PMPK: Phosphomethylpyrimidine kinase | 4-Amino-2-methyl-5-phosphomethylpyrimidine + ATP -> 2-Methyl-4-amino-5-hydroxymethylpyrimidine diphosphate + ADP | cytosol | 2.7.4.7 | M14_S347_k141_108_268 or M14_S347_k141_214_4 or M14_S347_k141_41_156 | -
TMPPP: Thiamine-phosphate diphosphorylase | 2-Methyl-4-amino-5-hydroxymethylpyrimidine diphosphate + 4-Methyl-5-(2-phosphoethyl)-thiazole + H+ -> Diphosphate + Thiamin monophosphate | cytosol | 2.5.1.3 | M14_S347_k141_108_124 or M14_S347_k141_108_266 | -
ASPO5: L-aspartate oxidase | L-Aspartate + Fumarate -> H+ + Iminoaspartate + Succinate | cytosol | 1.5.99 | M14_S347_k141_309_182 | -
QULNS: Quinolinate synthase | Dihydroxyacetone phosphate + Iminoaspartate -> 2 H2O + Phosphate + Quinolinate | cytosol | 2.5.1.72 | M14_S347_k141_309_181 | -
NNDPR: Nicotinate-nucleotide diphosphorylase (carboxylating) | 2 H+ + 5-Phospho-alpha-D-ribose 1-diphosphate + Quinolinate -> CO2 + Nicotinate D-ribonucleotide + Diphosphate | cytosol | 2.4.2.19 | M14_S347_k141_309_183 | -
DB4PS: 3,4-Dihydroxy-2-butanone-4-phosphate synthase | D-Ribulose 5-phosphate -> 3,4-dihydroxy-2-butanone 4-phosphate + Formate | cytosol | 4.1.99.12 | M14_S347_k141_108_133 | -
RBFSa: Riboflavin synthase | 4-(1-D-Ribitylamino)-5-aminouracil + 3,4-dihydroxy-2-butanone 4-phosphate -> 6,7-Dimethyl-8-(1-D-ribityl)lumazine + 2 H2O + Phosphate | cytosol | 2.5.1.78, 2.5.1.9 | M14_S347_k141_108_134 | -
RBFSb: Riboflavin synthase | 2 6,7-Dimethyl-8-(1-D-ribityl)lumazine -> 4-(1-D-Ribitylamino)-5-aminouracil + Riboflavin C17H20N4O6 | cytosol | 2.5.1.9 | M14_S347_k141_108_132 and M14_S347_k141_108_134 | -
RBFK: Riboflavin kinase | ATP + Riboflavin C17H20N4O6 -> ADP + FMN C17H19N4O9P + H+ | cytosol | 2.7.1.26 | M14_S347_k141_41_194 | -
FMNAT: FMN adenylyltransferase | ATP + FMN C17H19N4O9P + H+ -> FAD + Diphosphate | cytosol | 2.7.7.2 | - | -
FMNRx: FMN reductase | FMN C17H19N4O9P + H+ + NADH -> Reduced FMN + NAD+ | cytosol | 1.5.1.-, 1.5.1.36, 1.5.1.39, 1.5.1.41, 1.5.1.42 | M14_S347_k141_71_199 | -
FMNRx2: FMN reductase | FMN C17H19N4O9P + H+ + NADPH -> Reduced FMN + NADP+ | cytosol | 1.5.1.-, 1.5.1.38, 1.5.1.39 | M14_S347_k141_108_15 or M14_S347_k141_108_157 or M14_S347_k141_215_106 or M14_S347_k141_71_199 | -
DMPPS: 1-hydroxy-2-methyl-2-(E)-butenyl 4-diphosphate reductase (dmpp) | 1-hydroxy-2-methyl-2-(E)-butenyl 4-diphosphate + H+ + NADH -> Dimethylallyl diphosphate + H2O + NAD+ | cytosol | 1.17.1.2 | M14_S347_k141_108_3 or M14_S347_k141_294_16 | -
DMATT: Dimethylallyltranstransferase | Dimethylallyl diphosphate + Isopentenyl diphosphate -> Geranyl diphosphate + Diphosphate | cytosol | 2.5.1.1 | M14_S347_k141_266_145 | -
GRTT: Geranyltranstransferase | Geranyl diphosphate + Isopentenyl diphosphate -> Farnesyl diphosphate + Diphosphate | cytosol | 2.5.1.10 | M14_S347_k141_266_145 | -
UDCPDPS: Undecaprenyl diphosphate synthase | Farnesyl diphosphate + 8 Isopentenyl diphosphate + H+ -> 8 Diphosphate + Undecaprenyl diphosphate | cytosol | 2.5.1.31 | - | -
IPDDI: Isopentenyl-diphosphate D-isomerase | Isopentenyl diphosphate <-> Dimethylallyl diphosphate | cytosol | 5.3.3.2 | M14_S347_k141_309_176 | -
GDPDPK: GDP diphosphokinase | ATP + GDP -> AMP + H+ + Guanosine 3',5'-bis(diphosphate) | cytosol | 2.7.6.5 | M14_S347_k141_207_201 or M14_S347_k141_225_28 | -
PPGPPDP: Guanosine-3',5'-bis(diphosphate) 3'-diphosphatase | H2O + Guanosine 3',5'-bis(diphosphate) -> GDP + Diphosphate | cytosol | 3.1.7.2 | M14_S347_k141_207_201 or M14_S347_k141_225_28 | -
GTHRDHpp: Glutathione hydralase (periplasmic) | Reduced glutathione + H2O -> Cys Gly + L-Glutamate | periplasm | 3.4.19.13 | - | -
GTPCI: GTP cyclohydrolase I | GTP + H2O -> 2-Amino-4-hydroxy-6-(erythro-1,2,3-trihydroxypropyl)dihydropteridine triphosphate + Formate + H+ | cytosol | 3.5.4.16 | M14_S347_k141_41_43 | -
DNTPPA: Dihydroneopterin triphosphate pyrophosphatase | 2-Amino-4-hydroxy-6-(erythro-1,2,3-trihydroxypropyl)dihydropteridine triphosphate + H2O -> Dihydroneopterin monophosphate + H+ + Diphosphate | cytosol | 3.6.1.67 | M14_S347_k141_108_130 | -
DNMPPA: Dihydroneopterin monophosphate dephosphorylase | Dihydroneopterin monophosphate + H2O -> Dihydroneopterin + Phosphate | cytosol | 3.6.1.- | M14_S347_k141_108_130 | -
DHNPA2r: Dihydroneopterin aldolase reversible | Dihydroneopterin <-> 6-hydroxymethyl dihydropterin + Glycolaldehyde | cytosol | 4.1.2.25 | M14_S347_k141_41_41 | -
HPPK2: 6-hydroxymethyl-dihydropterin pyrophosphokinase | 6-hydroxymethyl dihydropterin + ATP -> 6-hydroxymethyl-dihydropterin pyrophosphate + AMP + H+ | cytosol | 2.7.6.3 | M14_S347_k141_41_40 | -
GTPCII2: GTP cyclohydrolase II (25drapp) | GTP + 3 H2O -> 2,5-Diamino-6-(ribosylamino)-4-(3H)-pyrimidinone 5'-phosphate + Formate + 2 H+ + Diphosphate | cytosol | 3.5.4.25 | M14_S347_k141_108_133 | -
DHPPDA2: Diaminohydroxyphosphoribosylaminopryrimidine deaminase (25drapp) | 2,5-Diamino-6-(ribosylamino)-4-(3H)-pyrimidinone 5'-phosphate + H2O + H+ -> 5-Amino-6-(5'-phosphoribosylamino)uracil + Ammonium | cytosol | 3.5.4.26 | M14_S347_k141_108_131 | -
APRAUR: 5-amino-6-(5-phosphoribosylamino)uracil reductase | 5-Amino-6-(5'-phosphoribosylamino)uracil + H+ + NADPH -> 5-Amino-6-(5'-phosphoribitylamino)uracil + NADP+ | cytosol | 1.1.1.193 | M14_S347_k141_108_131 | -
PMDPHT: Pyrimidine phosphatase | 5-Amino-6-(5'-phosphoribitylamino)uracil + H2O -> 4-(1-D-Ribitylamino)-5-aminouracil + Phosphate | cytosol | 3.1.3.-, 3.1.3.104 | M14_S347_k141_207_181 | -
HETZK: Hydroxyethylthiazole kinase | 4-Methyl-5-(2-hydroxyethyl)-thiazole + ATP -> 4-Methyl-5-(2-phosphoethyl)-thiazole + ADP + H+ | cytosol | 2.7.1.50 | M14_S347_k141_108_267 or M14_S347_k141_71_116 | -
ICHORS: Isochorismate synthase | Chorismate <-> Isochorismate | cytosol | 5.4.4.2 | - | -
ICHORT: Isochorismatase | H2O + Isochorismate -> 2,3-Dihydro-2,3-dihydroxybenzoate + Pyruvate | cytosol | 3.3.2.1 | M14_S347_k141_41_104 | -
DHBD: 2,3-dihydro-2,3-dihydroxybenzoate dehydrogenase | 2,3-Dihydro-2,3-dihydroxybenzoate + NAD+ <-> 2,3-Dihydroxybenzoate + H+ + NADH | cytosol | 1.3.1.28 | M14_S347_k141_266_121 | -
IPDPS: 1-hydroxy-2-methyl-2-(E)-butenyl 4-diphosphate reductase (ipdp) | 1-hydroxy-2-methyl-2-(E)-butenyl 4-diphosphate + H+ + NADH -> H2O + Isopentenyl diphosphate + NAD+ | cytosol | 1.17.1.2 | M14_S347_k141_108_3 or M14_S347_k141_294_16 | -
LIPAMPL: Lipoyl-adenylate protein ligase | Lipoyl-AMP -> AMP + Lipoate (protein bound) | cytosol | - | M14_S347_k141_108_177 | -
LTHRK: L threonine kinase | ATP + L-Threonine -> ADP + H+ + L-Threonine O-3-phosphate | cytosol | 2.7.1.177 | M14_S347_k141_168_26 or M14_S347_k141_287_26 | -
MOHMT: 3-methyl-2-oxobutanoate hydroxymethyltransferase | 3-Methyl-2-oxobutanoate + H2O + 5,10-Methylenetetrahydrofolate -> 2-Dehydropantoate + 5,6,7,8-Tetrahydrofolate | cytosol | 2.1.2.11 | M14_S347_k141_321_45 | -
DPR: 2-dehydropantoate 2-reductase | 2-Dehydropantoate + H+ + NADPH -> NADP+ + (R)-Pantoate | cytosol | 1.1.1.169 | M14_S347_k141_321_44 or M14_S347_k141_6_147 | -
PANTS: Pantothenate synthase | Beta-Alanine + ATP + (R)-Pantoate -> AMP + H+ + (R)-Pantothenate + Diphosphate | cytosol | 6.3.2.1 | M14_S347_k141_321_46 | -
PNTK: Pantothenate kinase | ATP + (R)-Pantothenate -> D-4'-Phosphopantothenate + ADP + H+ | cytosol | 2.7.1.33 | M14_S347_k141_140_5 | -
PPNCL2: Phosphopantothenate-cysteine ligase | D-4'-Phosphopantothenate + CTP + L-Cysteine -> N-((R)-4-Phosphopantothenoyl)-L-cysteine + CMP + H+ + Diphosphate | cytosol | 6.3.2.5 | M14_S347_k141_287_35 | -
PPCDC: Phosphopantothenoylcysteine decarboxylase | N-((R)-4-Phosphopantothenoyl)-L-cysteine + H+ -> CO2 + Pantetheine 4'-phosphate | cytosol | 4.1.1.36 | M14_S347_k141_287_35 | -
PTPATi: Pantetheine-phosphate adenylyltransferase | ATP + H+ + Pantetheine 4'-phosphate -> Dephospho-CoA + Diphosphate | cytosol | 2.7.7.3 | M14_S347_k141_287_4 | -
DPCOAK: Dephospho-CoA kinase | ATP + Dephospho-CoA -> ADP + CoA + H+ | cytosol | 2.7.1.24 | M14_S347_k141_266_67 | -
NADDP: NAD diphosphatase | H2O + NAD+ -> AMP + 2 H+ + NMN | cytosol | 3.6.1.22, 3.6.1.9 | M14_S347_k141_215_298 | -
NMNAT: Nicotinamide-nucleotide adenylyltransferase | ATP + H+ + NMN -> NAD+ + Diphosphate | cytosol | 2.7.7.1, 2.7.7.18 | M14_S347_k141_309_28 | -
NMNDA: Nicotinamide-nucleotide amidase | H2O + NMN -> Ammonium + Nicotinate D-ribonucleotide | cytosol | 3.5.1.42 | M14_S347_k141_41_95 | -
NADK: NAD kinase | ATP + NAD+ -> ADP + H+ + NADP+ | cytosol | 2.7.1.23 | M14_S347_k141_266_10 | -
NADS1: NAD synthase (nh3) | ATP + Deamino-NAD+ + Ammonium -> AMP + H+ + NAD+ + Diphosphate | cytosol | 6.3.1.5, 6.3.5.1 | M14_S347_k141_24_27 | -
NNAM: Nicotinamidase | H2O + Nicotinamide -> Nicotinate + Ammonium | cytosol | 3.5.1.19 | M14_S347_k141_215_263 | -
NAMNPP: Nicotinic acid mononucleotide pyrophosphorylase | ATP + H2O + Nicotinate + 5-Phospho-alpha-D-ribose 1-diphosphate -> ADP + Nicotinate D-ribonucleotide + Phosphate + Diphosphate | cytosol | 6.3.4.21 | M14_S347_k141_176_90 | -
NPHS: Naphthoate synthase | O-Succinylbenzoyl-CoA -> CoA + 1,4-Dihydroxy-2-naphthoate | cytosol | 4.1.3.36 | M14_S347_k141_24_30 | -
PPBNGS: Porphobilinogen synthase | 2 5-Amino-4-oxopentanoate -> 2 H2O + H+ + Porphobilinogen | cytosol | 4.2.1.24 | - | -
PYDAMK: Pyridoxamine kinase | ATP + Pyridoxamine -> ADP + H+ + Pyridoxamine 5'-phosphate | cytosol | 2.7.1.35 | M14_S347_k141_41_156 | -
SUCBZS: O-succinylbenzoate-CoA synthase | 2-Succinyl-6-hydroxy-2,4-cyclohexadiene-1-carboxylate -> H2O + O-Succinylbenzoate | cytosol | 4.2.1.113 | M14_S347_k141_41_116 | -
UPP3S: Uroporphyrinogen-III synthase | Hydroxymethylbilane -> H2O + Uroporphyrinogen III | cytosol | 4.2.1.75 | M14_S347_k141_168_37 | -
UPP3MT: Uroporphyrinogen methyltransferase | 2 S-Adenosyl-L-methionine + Uroporphyrinogen III -> 2 S-Adenosyl-L-homocysteine + Dihydrosirohydrochlorin + H+ | cytosol | 2.1.1.107 | M14_S347_k141_168_37 | -
SHCHD2: Sirohydrochlorin dehydrogenase (NAD) | Dihydrosirohydrochlorin + NAD+ -> H+ + NADH + Sirohydrochlorin | cytosol | 1.3.1.76 | M14_S347_k141_168_39 | -
SHCHF: Sirohydrochlorin ferrochelatase | Fe2+ + Sirohydrochlorin -> 3 H+ + Siroheme | cytosol | 4.99.1.4 | - | -
UPPDC1: Uroporphyrinogen decarboxylase (uroporphyrinogen III) | 4 H+ + Uroporphyrinogen III -> 4 CO2 + Coproporphyrinogen III | cytosol | 4.1.1.37 | M14_S347_k141_108_97 | -
CPPPGO2: Oxygen Independent coproporphyrinogen-III oxidase | 2 S-Adenosyl-L-methionine + Coproporphyrinogen III -> 2 CO2 + 2 5'-Deoxyadenosine + 2 L-Methionine + Protoporphyrinogen IX | cytosol | 1.3.98.3, 1.3.99.22 | M14_S347_k141_207_204 or M14_S347_k141_309_84 | -
5DOAN: 5'-deoxyadenosine nuclosidase | 5'-Deoxyadenosine + H2O -> 5'-deoxyribose + Adenine | cytosol | - | - | -
PPPGO: Protoporphyrinogen oxidase (aerobic) | 1.5 O2 + Protoporphyrinogen IX -> 3 H2O + Protoporphyrin | cytosol | 1.3.3.4 | M14_S347_k141_176_32 | -
FCLT: Ferrochelatase | Fe2+ + Protoporphyrin -> 2 H+ + Protoheme | cytosol | 4.99.1.1 | - | -
PDXPP: Pyridoxine 5-phosphate phosphatase | H2O + Pyridoxine 5'-phosphate -> Phosphate + Pyridoxine | cytosol | 3.1.3.74 | M14_S347_k141_309_48 | -
PYDXNK: Pyridoxine kinase | ATP + Pyridoxine -> ADP + H+ + Pyridoxine 5'-phosphate | cytosol | 2.7.1.35 | M14_S347_k141_41_156 | -

Genes: M14_S347_k141_266_166, M14_S347_k141_41_45, M14_S347_k141_41_46, M14_S347_k141_41_47, M14_S347_k141_168_19, M14_S347_k141_0_41, M14_S347_k141_108_131, M14_S347_k141_309_182, M14_S347_k141_140_16, M14_S347_k141_207_204, M14_S347_k141_309_84, M14_S347_k141_108_133, M14_S347_k141_266_121, M14_S347_k141_0_39, M14_S347_k141_287_25, M14_S347_k141_215_172, M14_S347_k141_41_41, M14_S347_k141_41_42, M14_S347_k141_266_145, M14_S347_k141_108_3, M14_S347_k141_294_16, M14_S347_k141_108_130, M14_S347_k141_266_67, M14_S347_k141_321_44, M14_S347_k141_6_147, M14_S347_k141_71_148, M14_S347_k141_266_147, M14_S347_k141_71_199, M14_S347_k141_108_15, M14_S347_k141_108_157, M14_S347_k141_215_106, M14_S347_k141_207_201, M14_S347_k141_225_28, M14_S347_k141_41_43, M14_S347_k141_108_267, M14_S347_k141_71_116, M14_S347_k141_41_40, M14_S347_k141_41_104, M14_S347_k141_309_176, M14_S347_k141_108_177, M14_S347_k141_168_26, M14_S347_k141_287_26, M14_S347_k141_0_30, M14_S347_k141_0_29, M14_S347_k141_321_45, M14_S347_k141_215_298, M14_S347_k141_266_10, M14_S347_k141_24_27, M14_S347_k141_176_90, M14_S347_k141_309_28, M14_S347_k141_41_95, M14_S347_k141_215_263, M14_S347_k141_309_183, M14_S347_k141_24_30, M14_S347_k141_321_46, M14_S347_k141_309_48, M14_S347_k141_207_181, M14_S347_k141_108_268, M14_S347_k141_214_4, M14_S347_k141_41_156, M14_S347_k141_140_5, M14_S347_k141_287_35, M14_S347_k141_176_32, M14_S347_k141_287_4, M14_S347_k141_309_181, M14_S347_k141_41_194, M14_S347_k141_108_134, M14_S347_k141_108_132, M14_S347_k141_168_39, M14_S347_k141_41_116, M14_S347_k141_108_124, M14_S347_k141_108_266, M14_S347_k141_168_37, M14_S347_k141_108_97